One subsystem of AAA028I14_SEED_model (joshamilton/Hamilton_acI_2017), a genome-scale metabolic model of an organism or community that the file does not name: 6 reactions and 5 genes.
The model file names no subsystems; reactions are grouped by the subsystem or pathway that their identifiers have in BiGG, VMH, KEGG or MetaCyc, so a group may be only a fragment of its pathway.

1. Undecaprenyl-diphosphate phosphohydrolase, EC 3.6.1.27
   Bactoprenyl diphosphate + H2O => H+ + Phosphate + Undecaprenylphosphate  (cytosol_0)
   Genes: AAA028I14_CDS_810

2. UDPMurAc(oyl-L-Ala-D-gamma-Glu-L-Lys-D-Ala-D-Ala):undecaprenyl-, EC 2.7.8.13
   UDP-N-acetylmuramoyl-L-alanyl-D-glutamyl-6-carboxy-L-lysyl-D-alanyl- D-alanine + Undecaprenylphosphate <=> Undecaprenyl-diphospho-N-acetylmuramoyl-L-alanyl-D-glutamyl-meso-2-6-diaminopimeloyl-D-alanyl-D-alanine + UMP  (cytosol_0)
   Genes: AAA028I14_CDS_1077

3. UDPMurAc(oyl-L-Ala-D-gamma-Glu-L-Lys-D-Ala-D-Ala):undecaprenyl-, EC 2.7.8.13
   UDPMurAc(oyl-L-Ala-D-gamma-Glu-L-Lys-D-Ala-D-Ala) + Undecaprenylphosphate <=> UMP + MurAc(oyl-L-Ala-D-gamma-Glu-L-Lys-D-Ala-D-Ala)-diphospho- undecaprenol  (cytosol_0)
   Genes: AAA028I14_CDS_1077

4. UDP-N-acetylglucosamine-N-acetylmuramyl-(pentapeptide)pyrophosphoryl-undecaprenol N-acetylglucosamine transferase, EC 2.4.1.227
   MurAc(oyl-L-Ala-D-gamma-Glu-L-Lys-D-Ala-D-Ala)-diphospho- undecaprenol + UDP-N-acetylglucosamine <=> UDP + Undecaprenyl-diphospho-N-acetylmuramoyl-(N-acetylglucosamine)-L-alanyl-gamma-D-glutamyl-L-lysyl-D-alanyl-D-alanine  (cytosol_0)
   Genes: AAA028I14_CDS_1080

5. Undecaprenyl-diphospho-N-acetylmuramoyl-(N-acetylglucosamine)-, EC 6.3.1.2
   ATP + NH3 + Undecaprenyl-diphospho-N-acetylmuramoyl-(N-acetylglucosamine)-L-alanyl-gamma-D-glutamyl-L-lysyl-D-alanyl-D-alanine => H+ + Phosphate + Undecaprenyl-diphospho-N-acetylmuramoyl-(N-acetylglucosamine)-L-alanyl-D-isoglutaminyl-L-lysyl-D-alanyl-D-alanine + ADP  (cytosol_0)
   Genes: AAA028I14_CDS_1261 or AAA028I14_CDS_837

6. UDP-N-acetylglucosamine-N-acetylmuramyl-(pentapeptide)pyrophosphoryl-undecaprenol N-acetylglucosamine transferase, EC 2.4.1.227
   Undecaprenyl-diphospho-N-acetylmuramoyl-L-alanyl-D-glutamyl-meso-2-6-diaminopimeloyl-D-alanyl-D-alanine + UDP-N-acetylglucosamine <=> UDP + Undecaprenyl-diphospho-N-acetylmuramoyl--N-acetylglucosamine-L-ala-D-glu-meso-2-6-diaminopimeloyl-D-ala-D-ala  (cytosol_0)
   Genes: AAA028I14_CDS_1080

Genes: AAA028I14_CDS_1261, AAA028I14_CDS_837, AAA028I14_CDS_810, AAA028I14_CDS_1080, AAA028I14_CDS_1077

Subsystem: Peptidoglycan biosynthesis